SRR9206042.asm1 (Gibbons-Lab/2021_microbiome_course_data): Methionine Metabolism
Organism: an organism or community that the file does not name
23 reactions and 12 genes.
The model file names no subsystems; reactions are grouped by the subsystem or pathway that their identifiers have in BiGG, VMH, KEGG or MetaCyc, so a group may be only a fragment of its pathway.

reaction | equation | compartment | EC | gene rule | PMID
HSERTA: Homoserine O trans acetylase | Acetyl-CoA + L-Homoserine -> O Acetyl L homoserine + Coenzyme A | cytosol | 2.3.1.31 | k141_57_125 or k141_57_126 | -
AHSERL: O acetylhomoserine  thiol  lyase | O Acetyl L homoserine + Methanethiol -> Acetate + H+ + L-Methionine | cytosol | 2.5.1.49 | k141_57_125 or (k141_57_125 and k141_8_100) | -
HCYSS2 | Acetate + H+ + L-Homocysteine + Sulfite + Oxidized thioredoxin -> O Acetyl L homoserine + Reduced thioredoxin + Thiosulfate | cytosol | - | k141_57_125 | -
AHSERL2: O acetylhomoserine  thiol  lyase | O Acetyl L homoserine + Hydrogen sulfide -> Acetate + H+ + L-Homocysteine | cytosol | 2.5.1.49 | k141_57_125 | -
METB1: Metb1 (rev) | O Acetyl L homoserine + L-Cysteine <-> Acetate + L-Cystathionine + H+ | cytosol | 2.5.1.48 | k141_57_125 | -
CYSTGL: Cystathionine g lyase | L-Cystathionine + H2O -> 2-Oxobutanoate + L-Cysteine + Ammonium | cytosol | 4.4.1.1 | k141_57_125 | -
SHSL1: O-succinylhomoserine lyase (L-cysteine) | L-Cysteine + O-Succinyl-L-homoserine -> L-Cystathionine + H+ + Succinate | cytosol | 2.5.1.48 | k141_57_125 | -
CYSTL: Cystathionine b-lyase | L-Cystathionine + H2O -> L-Homocysteine + Ammonium + Pyruvate | cytosol | 4.4.1.8 | k141_37_24 or k141_57_125 | -
AHCi: Adenosylhomocysteinase | S-Adenosyl-L-homocysteine + H2O <-> Adenosine + L-Homocysteine | cytosol | 3.3.1.1 | k141_46_9 | -
CYSTS: Cystathionine beta synthase | L-Homocysteine + L-Serine -> L-Cystathionine + H2O | cytosol | 4.2.1.22 | k141_8_100 | -
HCYSMT: Homocysteine S-methyltransferase | S-Adenosyl-L-methionine + L-Homocysteine -> S-Adenosyl-L-homocysteine + H+ + L-Methionine | cytosol | 2.1.1.10 | k141_32_57 or k141_44_661 | -
CYTOM: Cytosine 5 methyltransferase | S-Adenosyl-L-methionine + Cytosine <-> 5-Methylcytosine + S-Adenosyl-L-homocysteine + H+ | cytosol | 2.1.1.37 | k141_57_96 | -
METAT: Methionine adenosyltransferase | ATP + H2O + L-Methionine -> S-Adenosyl-L-methionine + Phosphate + Diphosphate | cytosol | 2.5.1.6 | k141_63_42 | -
METGL: Methionine g lyase | H2O + L-Methionine -> 2-Oxobutanoate + Methanethiol + Ammonium | cytosol | 4.4.1.11 | k141_57_125 | -
METOX1s: Methionine oxidation (spontaneous) | Hydrogen peroxide + L-Methionine -> H2O + L-Methionine Sulfoxide | cytosol | - | none (spontaneous) | -
METSOXR1: L-methionine-S-oxide reductase | L-Methionine Sulfoxide + Reduced thioredoxin -> H2O + L-Methionine + Oxidized thioredoxin | cytosol | 1.8.4.13, 1.8.4.14 | k141_37_17 or k141_57_36 or (k141_37_17 and k141_57_36) | -
METOX2s: Methionine oxidation 2 (spontaneous) | Hydrogen peroxide + L-Methionine -> H2O + L-methionine-R-sulfoxide | cytosol | - | none (spontaneous) | -
METSOXR2: L-methionine-R-sulfoxide reductase | L-methionine-R-sulfoxide + Reduced thioredoxin -> H2O + L-Methionine + Oxidized thioredoxin | cytosol | 1.8.4.14 | k141_37_17 or k141_57_36 or (k141_37_17 and k141_57_36) | -
MS_1 | L-Homocysteine + 5 Methyltetrahydropteroyltri L glutamate C25H36N8O12 <-> Tetrahydropteroyltri L glutamate C24H34N8O12 + L-Methionine | cytosol | - | k141_37_58 | -
METS: Methionine synthase | 5-Methyltetrahydrofolate + L-Homocysteine -> H+ + L-Methionine + 5,6,7,8-Tetrahydrofolate | cytosol | 2.1.1.13 | k141_44_661 | -
SHSL2: O succinylhomoserine lyase  H2S | Hydrogen sulfide + O-Succinyl-L-homoserine <-> L-Homocysteine + Succinate + H+ | cytosol | 2.5.1.-, 2.5.1.48 | k141_57_125 | -
SHSL2r: O-succinylhomoserine lyase (H2S) | Hydrogen sulfide + O-Succinyl-L-homoserine <-> H+ + L-Homocysteine + Succinate | cytosol | 2.5.1.-, 2.5.1.48 | k141_57_125 | -
SHSL4r: O succinylhomoserine lyase  elimination   reversible | H2O + O-Succinyl-L-homoserine -> 2-Oxobutanoate + H+ + Ammonium + Succinate | cytosol | 2.5.1.48, 4.2.99.9 | k141_57_125 | -